Achromobacter xylosoxidans EHC_G1409 (cristalzucsd/Achromobacter_xylosoxidans): Inorganic Ion Transport and Metabolism
Organism: Achromobacter xylosoxidans
75 reactions and 59 genes.
The model file names no subsystems; reactions are grouped by the subsystem or pathway that their identifiers have in BiGG, VMH, KEGG or MetaCyc, so a group may be only a fragment of its pathway.

reaction | equation | compartment | EC | gene rule | PMID
Hydrogen sulfide oxidation | 2 O2 + Hydrogen sulfide → 2 H+ + Sulfate | cytoplasm | - | - | -
O2 transport via diffusion (periplasm) | O2 [periplasm] ⇌ O2 [cytoplasm] | several | - | none (spontaneous) | -
Fe-enterobactin transport via ABC system (periplasm) | ATP [cytoplasm] + H2O [cytoplasm] + Fe-enterobactin [periplasm] → H+ [cytoplasm] + ADP [cytoplasm] + Phosphate [cytoplasm] + Fe-enterobactin [cytoplasm] | several | 3.6.3.34 | (fig|222.369.peg.5064 and fig|222.369.peg.5755 and fig|222.369.peg.5754) or fig|222.369.peg.5753 | -
Fe-enterobactin reduction via nadph | NADPH + 2 Fe-enterobactin → H+ + 2 Fe2+ + NADP+ + 2 Enterochelin | cytoplasm | - | fig|222.369.peg.1180 | -
Iron (Fe+2) transport out via proton antiport (periplasm) | H+ [periplasm] + Fe2+ [cytoplasm] → Fe2+ [periplasm] + H+ [cytoplasm] | several | - | fig|222.369.peg.1994 | -
Ferroxidase | 4 Fe2+ + 4 H+ + O2 → 2 H2O + 4 Iron (Fe3+) | periplasm | 1.16.3.1 | fig|222.369.peg.258 | -
Iron (III) transport via ABC system (periplasm to cytoplasm) | ATP [cytoplasm] + H2O [cytoplasm] + Iron (Fe3+) [periplasm] → H+ [cytoplasm] + ADP [cytoplasm] + Phosphate [cytoplasm] + Iron (Fe3+) [cytoplasm] | several | 3.6.3.30 | - | -
Iron (II) transport in via proton symport (periplasm) | Fe2+ [periplasm] + H+ [periplasm] → H+ [cytoplasm] + Fe2+ [cytoplasm] | several | - | fig|222.369.peg.1485 or fig|222.369.peg.4535 | -
Iron (+2) transport in via permease (no H+) | Fe2+ [periplasm] → Fe2+ [cytoplasm] | several | - | fig|222.369.peg.970 | -
Ferrichrome transport via ABC system (periplasm) | ATP [cytoplasm] + Ferrichrome [periplasm] + H2O [cytoplasm] → H+ [cytoplasm] + ADP [cytoplasm] + Phosphate [cytoplasm] + Ferrichrome [cytoplasm] | several | 3.6.3.34 | fig|222.369.peg.5064 and fig|222.369.peg.5755 and fig|222.369.peg.5754 | -
Iron transport from ferric-dicitrate via ABC system (periplasm) | ATP [cytoplasm] + H2O [cytoplasm] + Fe(III)dicitrate [periplasm] → H+ [cytoplasm] + ADP [cytoplasm] + Phosphate [cytoplasm] + Iron (Fe3+) [cytoplasm] + 2 Citrate [cytoplasm] | several | - | fig|222.369.peg.5755 and fig|222.369.peg.5064 | -
Enterochelin transport (secretion periplasm) | H+ [periplasm] + Enterochelin [periplasm] → H+ [cytoplasm] + Enterochelin [extracellular] | several | - | fig|222.369.peg.5602 | -
Enterobactin Fe(III) binding (spontaneous) | Iron (Fe3+) + Enterochelin → Fe-enterobactin | extracellular | - | none (spontaneous) | -
Cyanide sulfurtransferase (periplasmic) | Hydrogen cyanide + Thiosulfate → Thiocyanate + H+ + Sulfite | periplasm | 2.8.1.1 | fig|222.369.peg.2534 or fig|222.369.peg.4750 | -
Copper (Cu +1) ABC transporter (periplasm) | ATP [cytoplasm] + H2O [cytoplasm] + Cu+ [cytoplasm] → H+ [cytoplasm] + ADP [cytoplasm] + Phosphate [cytoplasm] + Cu+ [periplasm] | several | 3.6.3.54 | fig|222.369.peg.2778 | -
Mercury (Hg+2) ABC transporter (periplasm) | Mercury charged 2 [cytoplasm] + ATP [cytoplasm] + H2O [cytoplasm] → H+ [cytoplasm] + ADP [cytoplasm] + Phosphate [cytoplasm] + Mercury charged 2 [periplasm] | several | - | fig|222.369.peg.2778 | -
NO transport (diffusion) | Nitric oxide [periplasm] ⇌ Nitric oxide [cytoplasm] | several | - | none (spontaneous) | -
Nitrious oxide transport (diffusion) | Nitrous oxide [periplasm] ⇌ Nitrous oxide [cytoplasm] | several | - | none (spontaneous) | -
Ferrichrome Fe(III)-loading reaction (spontaneous) | Ferrichrome minus Fe(III) + Iron (Fe3+) → Ferrichrome | extracellular | - | none (spontaneous) | -
Aerobactin Fe-loading reaction (spontaneous) | Aerobactin minus Fe3 + Iron (Fe3+) → Aerobactin | extracellular | - | none (spontaneous) | -
Ferroxamine Fe3-loading reaction (spontaneous) | Iron (Fe3+) + Ferroxamine minus Fe(3) → Generic ferrioxamine-Fe-III | extracellular | - | none (spontaneous) | -
Fe(III) hydroxamate Fe-loading reaction (spontaneaous) | Iron (Fe3+) + Fe(III)hydoxamate, unloaded → Fe(III)hydroxamate | extracellular | - | none (spontaneous) | -
Silver transport out via proton antiport | H+ [extracellular] + Silver [cytoplasm] → Silver [extracellular] + H+ [cytoplasm] | several | - | fig|222.369.peg.609 and fig|222.369.peg.129 and fig|222.369.peg.3557 | -
Coprogen Fe-loading reaction (spontaneaous) | Coprogen unloaded (no Fe(III)) + Iron (Fe3+) → Coprogen | extracellular | - | none (spontaneous) | -
Sodium proton antiporter (H:NA is 2) (periplasm) | 2 H+ [periplasm] + Sodium [cytoplasm] → 2 H+ [cytoplasm] + Sodium [periplasm] | several | - | fig|222.369.peg.669 | -
Ammonia reversible transport (periplasm) | Ammonium [periplasm] ⇌ Ammonium [cytoplasm] | several | - | fig|222.369.peg.3966 | -
Nitrate transport in via nitrite antiport (periplasm) | Nitrate [periplasm] + Nitrite [cytoplasm] → Nitrite [periplasm] + Nitrate [cytoplasm] | several | - | fig|222.369.peg.4813 or fig|222.369.peg.4812 | -
Phosphate transport via ABC system (uptake, periplasm) | ATP [cytoplasm] + H2O [cytoplasm] + Phosphate [periplasm] → H+ [cytoplasm] + ADP [cytoplasm] + 2 Phosphate [cytoplasm] | several | 3.6.3.27 | fig|222.369.peg.3452 and fig|222.369.peg.3450 and fig|222.369.peg.3451 and fig|222.369.peg.3453 | -
Tungstate transport via ABC system (periplasm) | ATP [cytoplasm] + Tungstate [periplasm] + H2O [cytoplasm] → H+ [cytoplasm] + ADP [cytoplasm] + Phosphate [cytoplasm] + Tungstate [cytoplasm] | several | 3.6.3.55 | fig|222.369.peg.3776 and fig|222.369.peg.3775 and fig|222.369.peg.3774 | -
Molybdate transport via ABC system (periplasm) | ATP [cytoplasm] + Molybdate [periplasm] + H2O [cytoplasm] → H+ [cytoplasm] + ADP [cytoplasm] + Phosphate [cytoplasm] + Molybdate [cytoplasm] | several | 3.6.3.29 | (fig|222.369.peg.3776 and fig|222.369.peg.3775 and fig|222.369.peg.3774) or (fig|222.369.peg.4588 and fig|222.369.peg.4587 and fig|222.369.peg.2595) or (fig|222.369.peg.4586 and fig|222.369.peg.2598 and fig|222.369.peg.4588 and fig|222.369.peg.4587) or ((fig|222.369.peg.2597 or fig|222.369.peg.4587) and fig|222.369.peg.2596 and fig|222.369.peg.4588) | -
Magnesium (Mg+2) ABC transporter (ubtake, periplasm) | ATP [cytoplasm] + Magnesium [periplasm] + H2O [cytoplasm] → H+ [cytoplasm] + Magnesium [cytoplasm] + ADP [cytoplasm] + Phosphate [cytoplasm] | several | 3.6.3.2 | fig|222.369.peg.4328 | -
Magnesium (Mg+2) transport in/out via proton antiport (periplasm) | 2 H+ [cytoplasm] + Magnesium [periplasm] ⇌ 2 H+ [periplasm] + Magnesium [cytoplasm] | several | - | - | -
SO2 transport via diffusion (periplasm) | Sulfur dioxide [periplasm] ⇌ Sulfur dioxide [cytoplasm] | several | - | none (spontaneous) | -
Mercury (Hg+2) transport out via proton antiport (periplasm) | H+ [periplasm] + Mercury charged 2 [cytoplasm] → H+ [cytoplasm] + Mercury charged 2 [periplasm] | several | - | fig|222.369.peg.1994 | -
Sodium transport out via proton antiport (cytoplasm to periplasm) | H+ [periplasm] + Sodium [cytoplasm] → H+ [cytoplasm] + Sodium [periplasm] | several | - | fig|222.369.peg.4562 | -
Sulfate transport in via proton symport (periplasm to cytoplasm) | H+ [periplasm] + Sulfate [periplasm] → H+ [cytoplasm] + Sulfate [cytoplasm] | several | - | - | -
Ferric-dicitrate transport via ABC system (periplasm) | ATP [cytoplasm] + H2O [cytoplasm] + Fe(III)hydroxamate [periplasm] → H+ [cytoplasm] + ADP [cytoplasm] + Phosphate [cytoplasm] + Fe(III)hydroxamate [cytoplasm] | several | - | fig|222.369.peg.5064 and fig|222.369.peg.5755 | -
Calcium / sodium antiporter (1:1) | Sodium [periplasm] + Calcium [cytoplasm] ⇌ Calcium [periplasm] + Sodium [cytoplasm] | several | - | - | -
Calcium (Ca+2) transport out via proton antiport (periplasm) | H+ [periplasm] + Calcium [cytoplasm] → Calcium [periplasm] + H+ [cytoplasm] | several | - | fig|222.369.peg.4562 | -
Magnesium (+2) transport in via diffusion | Magnesium [periplasm] → Magnesium [cytoplasm] | several | - | fig|222.369.peg.4270 | -
Chloride transport out via proton antiport (2:1) (periplasm) | H+ [cytoplasm] + 2 Chloride [periplasm] → H+ [periplasm] + 2 Chloride [cytoplasm] | several | - | fig|222.369.peg.428 | -
23dhbsz3 Fe III transport via ABC system periplasm | ATP [cytoplasm] + H2O [cytoplasm] + 2-3-dihydroxybenzoylserine trimer-Fe-III [periplasm] → H+ [cytoplasm] + ADP [cytoplasm] + Phosphate [cytoplasm] + 2-3-dihydroxybenzoylserine trimer-Fe-III [cytoplasm] | several | - | fig|222.369.peg.5064 and fig|222.369.peg.5755 and fig|222.369.peg.5754 and fig|222.369.peg.5753 | -
Fe(III)-(2,3-dihydroxybenzoylserine)3 reductase via NADPH | NADPH + 2 2-3-dihydroxybenzoylserine trimer-Fe-III → 3 H+ + 2 Fe2+ + NADP+ + 2 2-3-dihydroxybenzoylserine trimer | cytoplasm | - | fig|222.369.peg.1180 | -
Dicitrate Fe(III) binding (spontaneous) | 2 Citrate + Iron (Fe3+) → Fe(III)dicitrate | extracellular | - | none (spontaneous) | -
Selenatenate transport via ABC system (periplasm) | ATP [cytoplasm] + Selenate [periplasm] + H2O [cytoplasm] → H+ [cytoplasm] + ADP [cytoplasm] + Phosphate [cytoplasm] + Selenate [cytoplasm] | several | - | (fig|222.369.peg.4588 and fig|222.369.peg.2595 and fig|222.369.peg.4586 and fig|222.369.peg.4587) or (fig|222.369.peg.4588 and fig|222.369.peg.2595 and fig|222.369.peg.2598 and fig|222.369.peg.4587) or fig|222.369.peg.4593 or fig|222.369.peg.4592 | -
Phosphate reversible transport via symport (periplasm) | H+ [periplasm] + Phosphate [periplasm] → H+ [cytoplasm] + Phosphate [cytoplasm] | several | - | fig|222.369.peg.3319 | -
Chloride ion transport in via diffusion (periplasm) | Chloride [periplasm] → Chloride [cytoplasm] | several | - | fig|222.369.peg.428 | -
Phosphate export via facillated diffusion (periplasm) | Phosphate [cytoplasm] → Phosphate [periplasm] | several | - | fig|222.369.peg.2538 | -
Ferric-dicitrate reductase via nadph | 2 Fe(III)dicitrate + NADPH → H+ + 2 Fe2+ + NADP+ + 4 Citrate | cytoplasm | - | fig|222.369.peg.1180 | -
Aminoalkylphosphonate N-acetyltransferase | Acetyl-CoA + Aminomethylphosphonate → 2-N-acetamidomethylphosphonate + CoA | cytoplasm | - | fig|222.369.peg.3059 | -
Thiosulfate transport via ABC system (periplasm) | ATP [cytoplasm] + H2O [cytoplasm] + Thiosulfate [periplasm] → H+ [cytoplasm] + ADP [cytoplasm] + Phosphate [cytoplasm] + Thiosulfate [cytoplasm] | several | 3.6.3.25 | fig|222.369.peg.2595 or ((fig|222.369.peg.2597 or fig|222.369.peg.4587) and fig|222.369.peg.2596 and fig|222.369.peg.4588) | -
Sulfate transport via ABC system (periplasm) | ATP [cytoplasm] + H2O [cytoplasm] + Sulfate [periplasm] → H+ [cytoplasm] + ADP [cytoplasm] + Phosphate [cytoplasm] + Sulfate [cytoplasm] | several | 3.6.3.25 | fig|222.369.peg.2595 or ((fig|222.369.peg.2597 or fig|222.369.peg.4587) and fig|222.369.peg.2596 and fig|222.369.peg.4588) | -
Arsenate reductase | 2 Reduced glutathione + Arsenate → Arsenite + H2O + Oxidized glutathione | cytoplasm | 1.20.4.1 | fig|222.369.peg.807 | -
Selenite ABC transporter (periplasm) | Selenite [periplasm] + ATP [cytoplasm] + H2O [cytoplasm] → H+ [cytoplasm] + ADP [cytoplasm] + Phosphate [cytoplasm] + Selenite [cytoplasm] | several | - | (fig|222.369.peg.4588 and fig|222.369.peg.2595 and fig|222.369.peg.4586 and fig|222.369.peg.4587) or (fig|222.369.peg.4588 and fig|222.369.peg.2595 and fig|222.369.peg.2598 and fig|222.369.peg.4587) | -
Potassium transport in via proton symport (periplasm) | H+ [periplasm] + Potassium [periplasm] → H+ [cytoplasm] + Potassium [cytoplasm] | several | - | fig|222.369.peg.1334 or fig|222.369.peg.1335 | -
Potassium transport out via proton antiport (periplasm) | H+ [periplasm] + Potassium [cytoplasm] → H+ [cytoplasm] + Potassium [periplasm] | several | - | fig|222.369.peg.4562 or fig|222.369.peg.4436 | -
Potassium ABC transporter (periplasm) | ATP [cytoplasm] + H2O [cytoplasm] + Potassium [periplasm] → H+ [cytoplasm] + ADP [cytoplasm] + Phosphate [cytoplasm] + Potassium [cytoplasm] | several | 3.6.3.10, 3.6.3.12 | fig|222.369.peg.4403 and fig|222.369.peg.4404 and (fig|222.369.peg.4405 or fig|222.369.peg.4405) | -
Cadmium (Cd+2) transport out via proton antiport (periplasm) | Cadmium [cytoplasm] + H+ [periplasm] → H+ [cytoplasm] + Cadmium [periplasm] | several | - | fig|222.369.peg.4731 | -
Cadmium (+2) transport in via permease (no H+) | Cadmium [periplasm] → Cadmium [cytoplasm] | several | - | fig|222.369.peg.970 | -
Cadmium (Cd+2) ABC transporter (periplasm) | Cadmium [cytoplasm] + ATP [cytoplasm] + H2O [cytoplasm] → H+ [cytoplasm] + Cadmium [periplasm] + ADP [cytoplasm] + Phosphate [cytoplasm] | several | 3.6.3.46, 3.6.3.3 | fig|222.369.peg.4166 or fig|222.369.peg.2778 | -
Zinc (Zn+2) transport via ABC system (periplasm) | Zinc [periplasm] + ATP [cytoplasm] + H2O [cytoplasm] → H+ [cytoplasm] + ADP [cytoplasm] + Phosphate [cytoplasm] + Zinc [cytoplasm] | several | 3.6.3.5 | fig|222.369.peg.616 and fig|222.369.peg.617 and fig|222.369.peg.615 | -
Zinc (Zn+2) ABC transporter, efflux (periplasm) | Zinc [cytoplasm] + ATP [cytoplasm] + H2O [cytoplasm] → H+ [cytoplasm] + ADP [cytoplasm] + Phosphate [cytoplasm] + Zinc [periplasm] | several | 3.6.3.5 | fig|222.369.peg.2778 | -
Zinc transport in via permease (no H+) | Zinc [periplasm] → Zinc [cytoplasm] | several | - | fig|222.369.peg.970 | -
Zinc (Zn+2) transport out via proton antiport (periplasm) | H+ [periplasm] + Zinc [cytoplasm] → H+ [cytoplasm] + Zinc [periplasm] | several | - | fig|222.369.peg.4731 | -
Nickel transport via ABC system (uptake, periplasm) | ATP [cytoplasm] + Nickel [periplasm] + H2O [cytoplasm] → H+ [cytoplasm] + Nickel [cytoplasm] + ADP [cytoplasm] + Phosphate [cytoplasm] | several | 3.6.3.24 | fig|222.369.peg.4328 | -
Nickle (Ni+2) ABC transporter (periplasm) | Nickel [cytoplasm] + ATP [cytoplasm] + H2O [cytoplasm] → H+ [cytoplasm] + ADP [cytoplasm] + Phosphate [cytoplasm] + Nickel [periplasm] | several | 3.6.3.24 | fig|222.369.peg.2778 | -
Nickel (+2) transport in via permease (no H+) | Nickel [periplasm] → Nickel [cytoplasm] | several | - | fig|222.369.peg.2383 or fig|222.369.peg.2209 | -
Nickle (Ni+2) transport out via proton antiport (periplasm) | Nickel [cytoplasm] + H+ [periplasm] → H+ [cytoplasm] + Nickel [periplasm] | several | - | fig|222.369.peg.1994 or fig|222.369.peg.4731 | -
Copper (Cu+2) ABC transporter (periplasm) | ATP [cytoplasm] + Copper [cytoplasm] + H2O [cytoplasm] → Copper [periplasm] + H+ [cytoplasm] + ADP [cytoplasm] + Phosphate [cytoplasm] | several | 3.6.3.4 | fig|222.369.peg.2778 or fig|222.369.peg.4166 or fig|222.369.peg.3743 or fig|222.369.peg.3743 | -
Copper transport in via permease (no H+) | Copper [periplasm] → Copper [cytoplasm] | several | - | fig|222.369.peg.970 | -
Cobalt (Co+2) ABC transporter (periplasm) | ATP [cytoplasm] + Co2+ [cytoplasm] + H2O [cytoplasm] → H+ [cytoplasm] + ADP [cytoplasm] + Phosphate [cytoplasm] + Co2+ [periplasm] | several | - | fig|222.369.peg.2778 | -
Cobalt transport in via permease (no H+) | Co2+ [periplasm] → Co2+ [cytoplasm] | several | - | fig|222.369.peg.2383 or fig|222.369.peg.2209 | -
Cobalt (Co+2) transport out via proton antiport (periplasm) | H+ [periplasm] + Co2+ [cytoplasm] → H+ [cytoplasm] + Co2+ [periplasm] | several | - | fig|222.369.peg.4731 | -
Manganese transport in via permease (no H+) | Manganese [periplasm] → Manganese [cytoplasm] | several | - | fig|222.369.peg.970 | -
Manganese (Mn+2) transport out via proton antiport (periplasm) | Manganese [cytoplasm] + H+ [periplasm] → H+ [cytoplasm] + Manganese [periplasm] | several | - | fig|222.369.peg.4731 | -